One carbon pool by folate in Helicobacter pylori (strain PeCan4)
Subsystem of Path2Models BMID000000140440, a genome-scale metabolic model of Helicobacter pylori (strain PeCan4). It holds 16 reactions and 9 genes.
The model assigns no subsystems; reactions are grouped by the KEGG pathway of their KEGG reaction, so a group may be only a fragment of its pathway. Arrows are two-way because the pipeline did not curate directions.

1. 5,10-methylenetetrahydrofolate,NADPH:dUMP C-methyltransferase (MNXR16754_i), EC 2.1.1.148
   H(+) + (6R)-5,10-methylenetetrahydrofolate + dUMP + NADPH ⇌ dTMP + NADP(+) + (6S)-5,6,7,8-tetrahydrofolate  (intracellular)
   Genes: HPPC_07505 or MetaCyc_GH9T_1486_MONOMER

2. 5,10-Methylenetetrahydrofolate:dUMP C-methyltransferase (MNXR5095_i), EC 2.1.1.45
   (6R)-5,10-methylenetetrahydrofolate + dUMP ⇌ dTMP + dihydrofolate(2-)  (intracellular)

3. 5,6,7,8-tetrahydrofolate:NADP+ oxidoreductase (MNXR1561_i), EC 1.5.1.3
   H(+) + dihydrofolate(2-) + NADPH ⇌ NADP(+) + (6S)-5,6,7,8-tetrahydrofolate  (intracellular)

4. 5,10-methylenetetrahydrofolate:NADP+ oxidoreductase (MNXR3642_i), EC 1.5.1.5
   (6R)-5,10-methylenetetrahydrofolate + NADP(+) ⇌ (6R)-5,10-methenyltetrahydrofolate + NADPH  (intracellular)
   Genes: HPPC_02860 or MetaCyc_GH9T_557_MONOMER

5. 5,10-Methenyltetrahydrofolate 5-hydrolase (decyclizing) (MNXR3641_i), EC 3.5.4.9, 6.3.4.3
   H2O + (6R)-5,10-methenyltetrahydrofolate ⇌ H(+) + 10-formyltetrahydrofolate(2-)  (intracellular)
   Genes: HPPC_02860 or MetaCyc_GH9T_557_MONOMER

6. 10-Formyltetrahydrofolate amidohydrolase (MNXR2317_i), EC 3.5.1.10
   H2O + 10-formyltetrahydrofolate(2-) ⇌ H(+) + formate + (6S)-5,6,7,8-tetrahydrofolate  (intracellular)
   Genes: HPPC_06985 or MetaCyc_GH9T_1380_MONOMER

7. Formate:tetrahydrofolate ligase (ADP-forming) (MNXR2319_i), EC 3.5.4.9, 6.3.4.3
   ATP + formate + (6S)-5,6,7,8-tetrahydrofolate ⇌ 10-formyltetrahydrofolate(2-) + ADP + phosphate  (intracellular)

8. 10-Formyltetrahydrofolate:L-methionyl-tRNA N-formyltransferase (MNXR55425_i), EC 2.1.2.9
   (6S)-5,6,7,8-tetrahydrofolate + N-formylmethionyl-tRNA(fMet) ⇌ 10-formyltetrahydrofolate(2-) + Met-tRNA(Met)  (intracellular)
   Genes: HPPC_05550

9. 5,10-Methylenetetrahydrofolate:glycine hydroxymethyltransferase (MNXR2619_i), EC 2.1.2.1
   (6R)-5,10-methylenetetrahydrofolate + H2O + glycine ⇌ L-serine + (6S)-5,6,7,8-tetrahydrofolate  (intracellular)
   Genes: HPPC_00925 or MetaCyc_GH9T_176_MONOMER

10. 5,10-Methylenetetrahydrofolate:D-alanine 2-hydroxymethyltransferase (MNXR14750_i), EC 2.1.2.7
   D-alanine zwitterion + (6R)-5,10-methylenetetrahydrofolate + H2O ⇌ 2-methylserine zwitterion + (6S)-5,6,7,8-tetrahydrofolate  (intracellular)
   Genes: HPPC_00925

11. S-aminomethyldihydrolipoylprotein:(6S)-tetrahydrofolate aminomethyltransferase (ammonia-forming) (MNXR55550_i), EC 2.1.2.10
   NH4(+) + dihydrolipoylprotein + (6R)-5,10-methylenetetrahydrofolate ⇌ (6S)-5,6,7,8-tetrahydrofolate + S(8)-aminomethyldihydrolipoylprotein  (intracellular)
   Genes: HPPC_00925

12. Trimethylsulfonium:tetrahydrofolate N-methyltransferase (MNXR15078_i), EC 2.1.1.19
   H(+) + 5-methyltetrahydrofolate(2-) + dimethyl sulfide ⇌ trimethylsulfonium + (6S)-5,6,7,8-tetrahydrofolate  (intracellular)

13. 5-Methyltetrahydrofolate:L-homocysteine S-methyltransferase (MNXR3495_i), EC 2.1.1.13, 2.1.1.14
   L-methionine zwitterion + (6S)-5,6,7,8-tetrahydrofolate ⇌ homocysteine zwitterion + 5-methyltetrahydrofolate(2-)  (intracellular)

14. 5-methyltetrahydrofolate:NAD+ oxidoreductase (MNXR3644_i), EC 1.5.1.20
   H(+) + NADH(2-) + (6R)-5,10-methylenetetrahydrofolate ⇌ 5-methyltetrahydrofolate(2-) + NAD(+)  (intracellular)

15. 5-methyltetrahydrofolate:ferredoxin oxidoreductase (MNXR8683_i), EC 1.5.7.1
   2 H(+) + 2 reduced ferredoxin + (6R)-5,10-methylenetetrahydrofolate ⇌ 2 oxidized ferredoxin + 5-methyltetrahydrofolate(2-)  (intracellular)

16. 5,10-methylenetetrahydrofolate:NAD+ oxidoreductase (MNXR3643_i), EC 1.5.1.15, 1.5.1.5
   (6R)-5,10-methylenetetrahydrofolate + NAD(+) ⇌ NADH(2-) + (6R)-5,10-methenyltetrahydrofolate  (intracellular)
   Genes: HPPC_02860 or MetaCyc_GH9T_557_MONOMER

Genes: HPPC_07505, MetaCyc_GH9T_1486_MONOMER, HPPC_00925, MetaCyc_GH9T_176_MONOMER, HPPC_06985, MetaCyc_GH9T_1380_MONOMER, HPPC_02860, MetaCyc_GH9T_557_MONOMER, HPPC_05550